Pathway: 2-Oxocarboxylic acid metabolism - Lycorma delicatula (spotted lanternfly)
KEGG pathway lda01210
Organism: Lycorma delicatula (spotted lanternfly) (Eukaryotes > Animals > Insects > other Insecta)
Genes are placed on KEGG's reference pathway by orthology. The organism may not use every step.
Only part of this genome's gene assignments is listed here.
Class: Pathway map

Citrate cycle, first carbon oxidation, oxaloacetate => 2-oxoglutarate (module M00010, complete in this genome)
(1) Oxaloacetate + Acetyl-CoA => Citrate. Citrate + CoA <=> Acetyl-CoA + H2O + Oxaloacetate (R00351, EC 2.3.3.1). Catalysed by citrate synthase: kdn (142319035).
(2) Citrate => Isocitrate. Citrate <=> cis-Aconitate + H2O (R01325, EC 4.2.1.3). Catalysed by aconitate hydratase: 142324832. Then: Isocitrate <=> cis-Aconitate + H2O (R01900, EC 4.2.1.3). Catalysed by aconitate hydratase: 142324832. Alternatively: Citrate <=> Isocitrate (R01324, EC 4.2.1.3). Catalysed by aconitate hydratase: 142324832.
(3) Isocitrate => 2-Oxoglutarate. Isocitrate + NADP+ <=> Oxalosuccinate + NADPH + H+ (R01899, EC 1.1.1.42). Catalysed by isocitrate dehydrogenase: Idh (142332083), 142333178. Then: Oxalosuccinate <=> 2-Oxoglutarate + CO2 (R00268, EC 1.1.1.42). Catalysed by isocitrate dehydrogenase: Idh, 142333178. Alternatively: Isocitrate + NADP+ <=> 2-Oxoglutarate + CO2 + NADPH + H+ (R00267, EC 1.1.1.42). Catalysed by isocitrate dehydrogenase: Idh, 142333178. Alternatively: Isocitrate + NAD+ <=> 2-Oxoglutarate + CO2 + NADH + H+ (R00709, EC 1.1.1.41). Catalysed by isocitrate dehydrogenase (NAD+): 142317875, Idh3a (142318731), Idh3g (142323311), Idh3b (142328689).

Further reactions
* 3-Methyl-2-oxobutanoic acid <=> L-Valine. L-Valine + 2-Oxoglutarate <=> 3-Methyl-2-oxobutanoic acid + L-Glutamate (R01214, EC 2.6.1.42). Catalysed by branched-chain amino acid aminotransferase: Bcat (142332543).
* (S)-3-Methyl-2-oxopentanoic acid <=> L-Isoleucine. L-Isoleucine + 2-Oxoglutarate <=> (S)-3-Methyl-2-oxopentanoic acid + L-Glutamate (R02199, EC 2.6.1.42). Catalysed by branched-chain amino acid aminotransferase: Bcat.
* N-Acetylornithine => L-Ornithine. N-Acetylornithine + H2O <=> Acetate + L-Ornithine (R00669, EC 3.5.1.14). Catalysed by aminoacylase: 142332878.
* Links 2-Oxoglutarate + L-Phenylalanine and L-Glutamate + Phenylpyruvate. L-Phenylalanine + 2-Oxoglutarate <=> Phenylpyruvate + L-Glutamate (R00694, EC 2.6.1.1). Catalysed by aspartate aminotransferase, cytoplasmic: Got1 (142328910); aspartate aminotransferase, mitochondrial: Got2 (142319566).
* Links 2-Oxoglutarate + L-Tyrosine and L-Glutamate + 3-(4-Hydroxyphenyl)pyruvate. L-Tyrosine + 2-Oxoglutarate <=> 3-(4-Hydroxyphenyl)pyruvate + L-Glutamate (R00734, EC 2.6.1.1). Catalysed by aspartate aminotransferase, cytoplasmic: Got1; aspartate aminotransferase, mitochondrial: Got2.
* 2-Oxoglutarate => Succinyl-CoA. 2-Oxoglutarate + CoA + NAD+ <=> Succinyl-CoA + CO2 + NADH + H+ (R08549, EC 1.2.1.105). Catalysed by dihydrolipoyl dehydrogenase: 142333441; 2-oxoglutarate dehydrogenase E2 component (dihydrolipoamide succinyltransferase): 142325124.
* 2-Oxoadipate => Glutaryl-CoA. 2-Oxoadipate + CoA + NAD+ <=> Glutaryl-CoA + CO2 + NADH + H+ (R01933, EC 1.2.1.-). Catalysed by dihydrolipoyl dehydrogenase: 142333441; 2-oxoglutarate dehydrogenase E2 component (dihydrolipoamide succinyltransferase): 142325124; 2-oxoadipate dehydrogenase E1 component: 142326184.
* 2-Oxoadipate <=> L-2-Aminoadipate. L-2-Aminoadipate + 2-Oxoglutarate <=> 2-Oxoadipate + L-Glutamate (R01939, EC 2.6.1.39). Catalysed by kynurenine/2-aminoadipate aminotransferase: 142332282.
* Pyruvate => Acetyl-CoA. Pyruvate + CoA + NAD+ <=> Acetyl-CoA + CO2 + NADH + H+ (R00209, EC 1.2.1.104). Catalysed by pyruvate dehydrogenase E1 component subunit alpha: 142321123; pyruvate dehydrogenase E1 component subunit beta: Pdhb (142323446), 142325080; dihydrolipoyl dehydrogenase: 142333441; pyruvate dehydrogenase E2 component (dihydrolipoyllysine-residue acetyltransferase): muc (142318371), 142332015.
* 3-Methyl-2-oxobutanoic acid => 2-Methylpropanoyl-CoA. 3-Methyl-2-oxobutanoic acid + CoA + NAD+ <=> 2-Methylpropanoyl-CoA + CO2 + NADH + H+ (R01210, EC 1.2.1.25). Catalysed by 2-oxoisovalerate dehydrogenase E1 component subunit alpha: BckdhA (142328081); 2-oxoisovalerate dehydrogenase E1 component subunit beta: BckdhB (142329775); dihydrolipoyl dehydrogenase: 142333441; 2-oxoisovalerate dehydrogenase E2 component (dihydrolipoyl transacylase): Dbct (142327513).
* 2-Oxobutanoate <=> (S)-2-Aminobutanoate. (S)-2-Aminobutanoate + 2-Oxoglutarate <=> 2-Oxobutanoate + L-Glutamate (R10991, EC 2.6.1.42). Catalysed by branched-chain amino acid aminotransferase: Bcat.
* 2-Oxobutanoate <=> (S)-2-Aminobutanoate. L-Alanine + 2-Oxobutanoate <=> Pyruvate + (S)-2-Aminobutanoate (R10992, EC 2.6.1.44). Catalysed by alanine-glyoxylate transaminase / (R)-3-amino-2-methylpropionate-pyruvate transaminase: 142326706.
* (S)-3-Methyl-2-oxopentanoic acid => (S)-2-Methylbutanoyl-CoA. (S)-3-Methyl-2-oxopentanoic acid + CoA + NAD+ <=> (S)-2-Methylbutanoyl-CoA + CO2 + NADH + H+ (R03171, EC 1.2.1.25). Catalysed by 2-oxoisovalerate dehydrogenase E1 component subunit alpha: BckdhA; 2-oxoisovalerate dehydrogenase E1 component subunit beta: BckdhB; dihydrolipoyl dehydrogenase: 142333441; 2-oxoisovalerate dehydrogenase E2 component (dihydrolipoyl transacylase): Dbct.
* Oxaloacetate <=> L-Aspartate. L-Aspartate + 2-Oxoglutarate <=> Oxaloacetate + L-Glutamate (R00355, EC 2.6.1.1). Catalysed by aspartate aminotransferase, cytoplasmic: Got1; aspartate aminotransferase, mitochondrial: Got2.
* 4-Methyl-2-oxopentanoate <=> L-Leucine. L-Leucine + 2-Oxoglutarate <=> 4-Methyl-2-oxopentanoate + L-Glutamate (R01090, EC 2.6.1.42). Catalysed by branched-chain amino acid aminotransferase: Bcat.
* 4-Methyl-2-oxopentanoate => 3-Methylbutanoyl-CoA. 4-Methyl-2-oxopentanoate + CoA + NAD+ <=> 3-Methylbutanoyl-CoA + CO2 + NADH + H+ (R01651, EC 1.2.1.25). Catalysed by 2-oxoisovalerate dehydrogenase E1 component subunit alpha: BckdhA; 2-oxoisovalerate dehydrogenase E1 component subunit beta: BckdhB; dihydrolipoyl dehydrogenase: 142333441; 2-oxoisovalerate dehydrogenase E2 component (dihydrolipoyl transacylase): Dbct.
* L-Alanine <=> Pyruvate. L-Alanine + Glyoxylate <=> Pyruvate + Glycine (R00369, EC 2.6.1.44). Catalysed by alanine-glyoxylate transaminase / (R)-3-amino-2-methylpropionate-pyruvate transaminase: 142326706.
* Links 2-Oxo-5-methylthiopentanoic acid and Homomethionine. 2-Oxo-5-methylthiopentanoic acid + L-Amino acid <=> Homomethionine + 2-Oxo acid (R08622, EC 2.6.1.-). Catalysed by branched-chain amino acid aminotransferase: Bcat.
* Links 2-Oxo-6-methylthiohexanoic acid and Dihomomethionine. 2-Oxo-6-methylthiohexanoic acid + L-Amino acid <=> Dihomomethionine + 2-Oxo acid (R08626, EC 2.6.1.-). Catalysed by branched-chain amino acid aminotransferase: Bcat.

Modules complete in this genome
* Lysine degradation, lysine => saccharopine => acetoacetyl-CoA (M00032)
* Citrate cycle, first carbon oxidation, oxaloacetate => 2-oxoglutarate (M00010)
* Citrate cycle, second carbon oxidation, 2-oxoglutarate => oxaloacetate (M00011)
* Pyruvate oxidation, pyruvate => acetyl-CoA (M00307)
